One subsystem of Path2Models BMID000000142374, a genome-scale metabolic model of Zymomonas mobilis subsp. mobilis (strain ATCC 10988 / DSM 424 / LMG 404 / NCIMB 8938 / NRRL B-806 / ZM1): 16 reactions and 11 genes.
The model assigns no subsystems; reactions are grouped by the KEGG pathway of their KEGG reaction, so a group may be only a fragment of its pathway. Arrows are two-way because the pipeline did not curate directions.

reaction | equation | compartment | EC | gene rule | PMID
Biotinyl-5'-AMP:apo-[carboxylase] ligase (AMP-forming) | H(+) + AMP + Holo-[carboxylase] ⇌ biotinyl-5'-AMP + Apo-[carboxylase] | intracellular | 6.3.4.10, 6.3.4.11, 6.3.4.15, 6.3.4.9 | Zmob_1298 | -
biotin:CoA ligase (AMP-forming) | H(+) + ATP + biotin ⇌ diphosphate(3-) + biotinyl-5'-AMP | intracellular | 6.2.1.11, 6.3.4.10, 6.3.4.11, 6.3.4.15, 6.3.4.9 | Zmob_1298 | -
dethiobiotin:sulfur sulfurtransferase | 2 H(+) + dethiobiotin(1-) + 2 S-adenosyl-L-methionine + 2 e(-) + a sulfur acceptor ⇌ biotin + 2 5'-deoxyadenosine + 2 L-methionine zwitterion | intracellular | 2.8.1.6 | Zmob_0730 | -
7,8-Diaminononanoate:carbon-dioxide cyclo-ligase | 3 H(+) + dethiobiotin(1-) + ADP + phosphate ⇌ 7,8-diaminononanoate cation + CO(2) + ATP | intracellular | 6.3.3.3 | Zmob_1252 | -
6-Carboxyhexanoyl-CoA:L-alanine C-carboxyhexanoyltransferase (decarboxylating) | H(+) + L-alanine zwitterion + pimeloyl-CoA(5-) ⇌ 8-amino-7-oxononanoic acid zwitterion + CoA + CO(2) | intracellular | 2.3.1.47 | Zmob_0071 or Zmob_1250 | -
S-Adenosyl-L-methionine:8-amino-7-oxononanoate aminotransferase | 8-amino-7-oxononanoic acid zwitterion + S-adenosyl-L-methionine ⇌ 7,8-diaminononanoate cation + S-adenosyl-4-methylthio-2-oxobutanoate | intracellular | 2.6.1.62 | Zmob_1249 | -
RXN-11484.c | 8-amino-7-oxononanoic acid zwitterion + CO(2) + holo-[acyl-carrier protein] ⇌ Pimelyl-[acyl-carrier protein] + L-alanine zwitterion | intracellular | 2.3.1.47 | Zmob_0071 or Zmob_1250 | -
pimelyl-[acyl-carrier protein] methyl ester hydrolase | Pimelyl-[acyl-carrier protein] + methanol ⇌ Pimelyl-[acyl-carrier protein] methyl ester + H2O | intracellular | 3.1.1.85 | Zmob_1251 | -
pimelyl-[acyl-carrier protein]-methyl-ester:NADP+ oxidoreductase | H(+) + NADPH + Enoylpimeloyl-[acp] methyl ester ⇌ Pimelyl-[acyl-carrier protein] methyl ester + NADP(+) | intracellular | 1.3.1.10 | Zmob_1448 | -
3-hydroxyglutaryl-[acp]-methyl-ester:NADP+ oxidoreductase | H(+) + NADPH + 3-Ketoglutaryl-[acp] methyl ester ⇌ NADP(+) + 3-Hydroxyglutaryl-[acp] methyl ester | intracellular | 1.1.1.100 | Zmob_0112 | -
3-hydroxyglutaryl-[acp]-methyl-ester hydro-lyase | H2O + Enoylglutaryl-[acp] methyl ester ⇌ 3-Hydroxyglutaryl-[acp] methyl ester | intracellular | 4.2.1.59 | Zmob_0181 | -
glutaryl-[acp]-methyl-ester:NADP+ oxidoreductase | H(+) + NADPH + Enoylglutaryl-[acp] methyl ester ⇌ NADP(+) + Glutaryl-[acp] methyl ester | intracellular | 1.3.1.10 | Zmob_1448 | -
glutaryl-[acp]-methyl-ester:malonyl-[acyl-carrier protein] C-acyltransferase (decarboxylating) | CO(2) + holo-[acyl-carrier protein] + 3-Ketopimeloyl-[acp] methyl ester ⇌ carboxyacetyl-[acyl-carrier protein] + Glutaryl-[acp] methyl ester | intracellular | 2.3.1.179, 2.3.1.41 | Zmob_0064 | -
malonyl-[acyl-carrier protein]-methyl-ester:malonyl-[acyl-carrier protein] C-acyltransferase | CO(2) + holo-[acyl-carrier protein] + 3-Ketoglutaryl-[acp] methyl ester ⇌ carboxyacetyl-[acyl-carrier protein] + Malonyl-[acp] methyl ester | intracellular | 2.3.1.179, 2.3.1.41 | Zmob_0064 | -
3-hydroxypimeloyl-[acp]-methyl-ester:NADP+ oxidoreductase | H(+) + NADPH + 3-Ketopimeloyl-[acp] methyl ester ⇌ NADP(+) + 3-Hydroxypimeloyl-[acp] methyl ester | intracellular | 1.1.1.100 | Zmob_0112 | -
3-hydroxypimeloyl-[acp]-methyl-ester hydro-lyase | H2O + Enoylpimeloyl-[acp] methyl ester ⇌ 3-Hydroxypimeloyl-[acp] methyl ester | intracellular | 4.2.1.59 | Zmob_0181 | -

Genes: Zmob_1298, Zmob_0730, Zmob_1252, Zmob_1249, Zmob_0071, Zmob_1250, Zmob_1251, Zmob_0112, Zmob_0181, Zmob_1448, Zmob_0064

Subsystem: Biotin metabolism